Reactions with no subsystem in Lactiplantibacillus plantarum (part 2 of 2)
Subsystem of Lactobacillus plantarum strain NI326 (Tjmoutinho/Lactobacillus), a genome-scale metabolic model of Lactiplantibacillus plantarum. It holds 279 reactions and 241 genes.

- NADH + H+ + 10-methyl-trans-dodec-2-enoyl-ACP -> NAD + 10-methyl-dodecanoyl-ACP in the cytosol. 10-methyl-trans-dodec-2-enoyl-ACP:NAD+ oxidoreductase (A-specific) (EC 1.3.1.0), encoded by 1590_._593_._peg_._1460.
- Malonyl-acyl-carrierprotein- + 10-methyl-dodecanoyl-ACP -> CO2 + ACP + 12-methyl-3-oxo-tetra-decanoyl-ACP in the cytosol. 10-methyl-dodecanoyl-ACP:malonyl-[acyl-carrier-protein] C-acyltransferase (decarboxylating) (EC 2.3.1.0), encoded by (1590_._593_._peg_._1450 or 1590_._593_._peg_._513) and 1590_._593_._peg_._1454.
- NADPH + H+ + 12-methyl-3-oxo-tetra-decanoyl-ACP -> NADP + 12-methyl-3-hydroxy-tetra-decanoyl-ACP in the cytosol. 12-methyl-3-oxo-tetra-decanoyl-ACP:NADP+ oxidoreductase (EC 1.1.1.0), no gene assigned.
- 12-methyl-3-hydroxy-tetra-decanoyl-ACP -> H2O + 12-methyl-trans-tetra-dec-2-enoyl-ACP in the cytosol. 12-methyl-3-hydroxy-tetra-decanoyl-ACP hydro-lyase (EC 4.2.1.0), no gene assigned.
- NADH + H+ + 12-methyl-trans-tetra-dec-2-enoyl-ACP -> NAD + 12-methyl-tetra-decanoyl-ACP in the cytosol. 12-methyl-trans-tetra-dec-2-enoyl-ACP:NAD+ oxidoreductase (A-specific) (EC 1.3.1.0), encoded by 1590_._593_._peg_._1460.
- Malonyl-acyl-carrierprotein- + 12-methyl-tetra-decanoyl-ACP -> CO2 + ACP + 14-methyl-3-oxo-hexa-decanoyl-ACP in the cytosol. 12-methyl-tetra-decanoyl-ACP:malonyl-[acyl-carrier-protein] C-acyltransferase (decarboxylating) (EC 2.3.1.0), encoded by (1590_._593_._peg_._1450 or 1590_._593_._peg_._513) and 1590_._593_._peg_._1454.
- NADPH + H+ + 14-methyl-3-oxo-hexa-decanoyl-ACP -> NADP + 14-methyl-3-hydroxy-hexa-decanoyl-ACP in the cytosol. 14-methyl-3-oxo-hexa-decanoyl-ACP:NADP+ oxidoreductase (EC 1.1.1.0), no gene assigned.
- 14-methyl-3-hydroxy-hexa-decanoyl-ACP -> H2O + 14-methyl-trans-hexa-dec-2-enoyl-ACP in the cytosol. 14-methyl-3-hydroxy-hexa-decanoyl-ACP hydro-lyase (EC 4.2.1.0), no gene assigned.
- NADH + H+ + 14-methyl-trans-hexa-dec-2-enoyl-ACP -> NAD + 14-methyl-hexa-decanoyl-ACP in the cytosol. 14-methyl-trans-hexa-dec-2-enoyl-ACP:NAD+ oxidoreductase (A-specific) (EC 1.3.1.0), encoded by 1590_._593_._peg_._1460.
- -> DNA replication in the cytosol. DNA replication, encoded by 1590_._593_._peg_._1301 and 1590_._593_._peg_._1397 and 1590_._593_._peg_._1413 and 1590_._593_._peg_._1598 and 1590_._593_._peg_._1599 and 1590_._593_._peg_._1606 and 1590_._593_._peg_._1630 and 1590_._593_._peg_._1639 and 1590_._593_._peg_._1640 and 1590_._593_._peg_._1648 and 1590_._593_._peg_._1839 and 1590_._593_._peg_._3017 and 1590_._593_._peg_._3018 and 1590_._593_._peg_._3021 and 1590_._593_._peg_._3022 and 1590_._593_._peg_._3024 and 1590_._593_._peg_._553 and 1590_._593_._peg_._559 and 1590_._593_._peg_._961.
- ATP + Guanidinoethyl methyl phosphate <-> ADP + H+ + N'-Phosphoguanidinoethyl methyl phosphate in the cytosol. ATP:guanidinoethyyl-methyl-phosphate phosphotransferase (EC 2.7.3.7), encoded by 1590_._593_._peg_._685.
- ATP + H+ + ribose-5-phosphate <-> ADP + Ribose 1,5-bisphosphate in the cytosol. ATP:D-ribose-5-phosphate 1-phosphotransferase (EC 2.7.1.18), encoded by 1590_._593_._peg_._2056.
- 24 UDP-glucose + Isopentadecanoyllipoteichoic acid (n=24), linked, unsubstituted <-> 24 UDP + Isopentadecanoyllipoteichoic acid (n=24), linked, glucose substituted in the cytosol. isopentadecanoyl-lipoteichoic acid synthesis (n=24), linked, glucose substituted (EC 2.4.1.52), encoded by 1590_._593_._peg_._1127 or 1590_._593_._peg_._1132 or 1590_._593_._peg_._1134 or 1590_._593_._peg_._1135.
- CTP + 1,2-diisohexadecanoyl-sn-glycerol 3-phosphate <-> PPi + H+ + CDP-1,2-diisohexadecanoylglycerol in the cytosol. isohexadecanoyl-phosphatidate cytidylyltransferase (EC 2.7.7.41), encoded by 1590_._593_._peg_._1769.
- CMP-N-acetylneuraminate + GT1a <-> CMP + H+ + GQ1 in the cytosol. rxn03463 (EC 2.4.99.8), encoded by 1590_._593_._peg_._1385.
- H2O + LACT <-> D-Glucose + Galactose in the cytosol. Lactose galactohydrolase (EC 3.2.1.108, 3.2.1.23), encoded by 1590_._593_._peg_._2855 or 1590_._593_._peg_._2842 or 1590_._593_._peg_._2856 or 1590_._593_._peg_._2842.
- H2O + Maltopentaose <-> D-Glucose + Maltotetraose in the cytosol. Maltodextrin glucosidase (maltopentaose), encoded by 1590_._593_._peg_._112 or 1590_._593_._peg_._127 or 1590_._593_._peg_._130.
- H2O + Maltohexaose <-> D-Glucose + Maltopentaose in the cytosol. Maltodextrin glucosidase (maltohexaose), encoded by 1590_._593_._peg_._112 or 1590_._593_._peg_._127 or 1590_._593_._peg_._130.
- H2O + Maltotetraose <-> D-Glucose + Amylotriose in the cytosol. Maltodextrin glucosidase (maltotetraose), encoded by 1590_._593_._peg_._112 or 1590_._593_._peg_._127 or 1590_._593_._peg_._130.
- D-Glucose <-> D-Fructose in the cytosol. D-glucose aldose-ketose-isomerase (EC 5.3.1.5), encoded by 1590_._593_._peg_._2191.
- ATP + D-Fructose <-> ADP + H+ + D-fructose-6-phosphate in the cytosol. ATP:D-fructose 6-phosphotransferase (EC 2.7.1.1, 2.7.1.4), encoded by 1590_._593_._peg_._122.
- ITP + D-fructose-6-phosphate <-> H+ + IDP + D-fructose-1,6-bisphosphate in the cytosol. ITP:D-fructose-6-phosphate 1-phosphotransferase (EC 2.7.1.11), encoded by 1590_._593_._peg_._1150 or 1590_._593_._peg_._852.
- UTP + D-fructose-6-phosphate <-> UDP + H+ + D-fructose-1,6-bisphosphate in the cytosol. UTP:D-fructose-6-phosphate 1-phosphotransferase (EC 2.7.1.11), encoded by 1590_._593_._peg_._1150 or 1590_._593_._peg_._852.
- ADP + D-fructose-6-phosphate <-> AMP + 2 H+ + D-fructose-1,6-bisphosphate in the cytosol. ADP:D-fructose-6-phosphate 1-phosphotransferase (EC 2.7.1.146), encoded by 1590_._593_._peg_._1941 or 1590_._593_._peg_._2988.
- CTP + D-fructose-6-phosphate <-> H+ + CDP + D-fructose-1,6-bisphosphate in the cytosol. CTP:D-fructose-6-phosphate 1-phosphotransferase (EC 2.7.1.11), encoded by 1590_._593_._peg_._1150 or 1590_._593_._peg_._852.
- NAD + D-mannitol-1-phosphate <-> NADH + H+ + D-fructose-6-phosphate in the cytosol. D-Mannitol-1-phosphate:NAD+ 5-oxidoreductase (EC 1.1.1.17), encoded by 1590_._593_._peg_._168 or 1590_._593_._peg_._168.
- D-mannose-6-phosphate <-> D-fructose-6-phosphate in the cytosol. D-mannose-6-phosphate aldose-ketose-isomerase (EC 5.3.1.8), encoded by 1590_._593_._peg_._2059.
- D-glucose-6-phosphate <-> D-fructose-6-phosphate in the cytosol. D-glucose-6-phosphate aldose-ketose-isomerase (EC 5.3.1.9), encoded by 1590_._593_._peg_._2191.
- H2O + Maltoheptaose <-> D-Glucose + Maltohexaose in the cytosol. Maltodextrin glucosidase (maltoheptaose), encoded by 1590_._593_._peg_._112 or 1590_._593_._peg_._127 or 1590_._593_._peg_._130.
- H2O + GA1 <-> Galactose + GA2 in the cytosol. Gal-beta1->3GalNAc-beta1->4Gal-beta1->4Glc-beta1->1'Cer galactohydrolase (EC 3.2.1.23), encoded by 1590_._593_._peg_._2842.
- ATP + Nucleoside phosphate <-> ADP + NDP in the cytosol. ATP:nucleoside-phosphate phosphotransferase (EC 2.7.4.4), encoded by 1590_._593_._peg_._1394.
- 24 ATP + 24 D-Alanine + Myristoyllipoteichoic acid (n=24), linked, unsubstituted -> 24 PPi + 24 AMP + 50 H+ + Myristoyllipoteichoic acid (n=24), linked, D-alanine substituted in the cytosol. myristoyl-lipoteichoic acid synthesis (n=24), unlinked, D-alanine substituted, encoded by 1590_._593_._peg_._1738.
- L-Serine + Homocysteine <-> H2O + Cystathionine in the cytosol. L-Serine hydro-lyase (adding homocysteine) (EC 4.2.1.22), encoded by 1590_._593_._peg_._179 or 1590_._593_._peg_._179.
- CTP + 1,2-ditetradec-7-enoyl-sn-glycerol 3-phosphate <-> PPi + H+ + CDP-1,2-ditetradec-7-enoylglycerol in the cytosol. CDP-diacylglycerol synthetase (n-C14:1) (EC 2.7.7.41), encoded by 1590_._593_._peg_._1769.
- NADH + H+ + Menaquinone 8 -> NAD + Menaquinol 8 in the cytosol. NADH dehydrogenase (menaquinone-8 & 0 protons) (EC 1.6.5.3), encoded by 1590_._593_._peg_._242.
- NADH + H+ + 2-Demethylmenaquinone 8 -> NAD + 2-Demethylmenaquinol 8 in the cytosol. quinone reductase (EC 1.6.5.2, 1.6.5.3), encoded by 1590_._593_._peg_._242.
- CMP-N-acetylneuraminate + GD1a <-> CMP + H+ + GT1b in the cytosol. rxn03185 (EC 2.4.99.8), encoded by 1590_._593_._peg_._1385.
- NAD + (R)-Mandelate <-> NADH + H+ + Benzoylformate in the cytosol. rxn02687 (EC 1.1.1.379, 1.2.1.-), encoded by 1590_._593_._peg_._2248.
- ATP + Volemulose <-> ADP + Sedoheptulose 1-phosphate in the cytosol. ATP:sedoheptulose 1-phosphotransferase (EC 2.7.1.3), encoded by 1590_._593_._peg_._747.
- NADH + 2 H+ + Riboflavin <-> NAD + Reduced riboflavin in the cytosol. reduced-riboflavin:NAD+ oxidoreductase (EC 1.5.1.30, 1.5.1.41), encoded by 1590_._593_._peg_._1382.
- H+ + ALCTT -> CO2 + ACTN in the cytosol. 2-Acetolactate carboxy-lyase (EC 4.1.1.5), encoded by 1590_._593_._peg_._1748.
- NAD + TTP <-> NADP + H+ + dTDP in the cytosol. NAD kinase (dTTP) (EC 2.7.1.23), encoded by 1590_._593_._peg_._1912.
- H2O + gly-pro-L -> Glycine + L-Proline in the cytosol. methionyl aminopeptidase, encoded by 1590_._593_._peg_._180 or 1590_._593_._peg_._1378.
- CTP + 1,2-diisotetradecanoyl-sn-glycerol 3-phosphate <-> PPi + H+ + CDP-1,2-diisotetradecanoylglycerol in the cytosol. isotetradecanoyl-phosphatidate cytidylyltransferase (EC 2.7.7.41), encoded by 1590_._593_._peg_._1769.
- L-Lactate + Ubiquinone-8 -> Pyruvate + Ubiquinol-8 in the cytosol. lactate oxidation (EC 1.1.2.3), encoded by 1590_._593_._peg_._1085 or 1590_._593_._peg_._2029 or 1590_._593_._peg_._281 or 1590_._593_._peg_._415 or 1590_._593_._peg_._928.
- TPP + ALCTT <-> Pyruvate + 2-Hydroxyethyl-ThPP in the cytosol. 2-Acetolactate pyruvate-lyase (carboxylating) (EC 2.2.1.6), encoded by 1590_._593_._peg_._847.
- H2O + H+ + Biuret <-> CO2 + NH3 + Urea in the cytosol. Biuret amidohydrolase (EC 3.5.1.84), encoded by 1590_._593_._peg_._1859 or 1590_._593_._peg_._2545.
- D-Ribose <-> D-Ribulose in the cytosol. D-ribose aldose-ketose-isomerase (EC 5.3.1.20), encoded by 1590_._593_._peg_._1433.
- 24 ATP + 24 D-Alanine + Isopentadecanoyllipoteichoic acid (n=24), linked, unsubstituted -> 24 PPi + 24 AMP + 48 H+ + Isopentadecanoyllipoteichoic acid (n=24), linked, D-alanine substituted in the cytosol. isopentadecanoyl-lipoteichoic acid synthesis (n=24), unlinked, D-alanine substituted, encoded by 1590_._593_._peg_._1738.
- NADH + H+ + 14-methyl-trans-pentadec-2-enoyl-ACP -> NAD + 14-methyl-pentadecanoyl-ACP in the cytosol. 14-methyl-trans-pentadec-2-enoyl-ACP:NAD+ oxidoreductase (A-specific) (EC 1.3.1.0), encoded by 1590_._593_._peg_._1460.
- ATP + NH3 + Undecaprenyl-diphospho-N-acetylmuramoyl-(N-acetylglucosamine)-L-alanyl-D-glutamyl-L-lysyl-D-alanyl-D-alanine -> ADP + Phosphate + H+ + Undecaprenyl-diphospho-N-acetylmuramoyl-(N-acetylglucosamine)-L-alanyl-D-glutaminyl-L-lysyl-D-alanyl-D-alanine in the cytosol. Undecaprenyl-diphospho-N-acetylmuramoyl-(N-acetylglucosamine)- (EC 6.3.1.2), encoded by 1590_._593_._peg_._1366.
- NADH + H+ + 10-methyl-trans-undec-2-enoyl-ACP -> NAD + 10-methyl-undecanoyl-ACP in the cytosol. 10-methyl-trans-undec-2-enoyl-ACP:NAD+ oxidoreductase (A-specific) (EC 1.3.1.0), encoded by 1590_._593_._peg_._1460.
- Malonyl-acyl-carrierprotein- + 10-methyl-undecanoyl-ACP -> CO2 + ACP + 12-methyl-3-oxo-tridecanoyl-ACP in the cytosol. 10-methyl-undecanoyl-ACP:malonyl-[acyl-carrier-protein] C-acyltransferase (decarboxylating) (EC 2.3.1.0), encoded by (1590_._593_._peg_._1450 or 1590_._593_._peg_._513) and 1590_._593_._peg_._1454.
- NADH + H+ + 6-methyl-trans-hept-2-enoyl-ACP -> NAD + 6-methyl-heptanoyl-ACP in the cytosol. 6-methyl-trans-hept-2-enoyl-ACP:NAD+ oxidoreductase (A-specific) (EC 1.3.1.0), encoded by 1590_._593_._peg_._1460.
- Malonyl-acyl-carrierprotein- + 6-methyl-heptanoyl-ACP -> CO2 + ACP + 8-methyl-3-oxo-nonanoyl-ACP in the cytosol. 6-methyl-heptanoyl-ACP:malonyl-[acyl-carrier-protein] C-acyltransferase (decarboxylating) (EC 2.3.1.0), encoded by (1590_._593_._peg_._1450 or 1590_._593_._peg_._513) and 1590_._593_._peg_._1454.
- H+ + dATP + GMP <-> GDP + dADP in the cytosol. guanylate kinase (GMP:dATP), encoded by 1590_._593_._peg_._1394.
- NAD + 5beta-Cholestane-3alpha,7alpha,26-triol <-> NADH + H+ + 3alpha,7alpha-Dihydroxy-5beta-cholestan-26-al in the cytosol. rxn03282 (EC 1.1.1.1), encoded by 1590_._593_._peg_._1443 or 1590_._593_._peg_._2493 or 1590_._593_._peg_._256 or 1590_._593_._peg_._2644 or 1590_._593_._peg_._2993.
- H2O + Brachiose -> 2 D-Glucose in the cytosol. Isomaltose 6-alpha-D-glucanohydrolase (EC 3.2.1.10), encoded by 1590_._593_._peg_._112 or 1590_._593_._peg_._127 or 1590_._593_._peg_._130.
- -> RNA transcription in the cytosol. RNA transcription, encoded by 1590_._593_._peg_._1412 and 1590_._593_._peg_._1705 and 1590_._593_._peg_._1762 and 1590_._593_._peg_._3015 and 1590_._593_._peg_._3048 and 1590_._593_._peg_._3049 and 1590_._593_._peg_._858 and 1590_._593_._peg_._859 and 1590_._593_._peg_._891.
- H2O + N-Methylhexanamide <-> Methanamine + Hexanoate in the cytosol. N-Methylhexanamide amidohydrolase (EC 3.5.1.39), encoded by 1590_._593_._peg_._1983.
- CTP + 1,2-didodecanoyl-sn-glycerol 3-phosphate <-> PPi + H+ + CDP-1,2-didodecanoylglycerol in the cytosol. CDP-diacylglycerol synthetase (n-C12:0) (EC 2.7.7.41), encoded by 1590_._593_._peg_._1769.
- alpha-D-Hexose 1-phosphate <-> alpha-D-Hexose 6-phosphate in the cytosol. alpha-D-Hexose 1-phosphate 1,6-phosphomutase (EC 5.4.2.2), encoded by 1590_._593_._peg_._20 or 1590_._593_._peg_._3042.
- H2O + NAD + Aminoacetaldehyde -> NADH + Glycine + 2 H+ in the cytosol. aldehyde dehydrogenase (aminoacetaldehyde, NAD), encoded by 1590_._593_._peg_._4.
- Acetyl-CoA + Maltose -> CoA + Acetyl-maltose in the cytosol. Acetyl-CoA:maltose O-acetyltransferase (EC 2.3.1.79), encoded by 1590_._593_._peg_._2393.
- 24 ATP + 24 D-Alanine + Isotetradecanoyllipoteichoic acid (n=24), linked, unsubstituted -> 24 PPi + 24 AMP + 48 H+ + Isotetradecanoyllipoteichoic acid (n=24), linked, D-alanine substituted in the cytosol. isotetradecanoyl-lipoteichoic acid synthesis (n=24), unlinked, D-alanine substituted, encoded by 1590_._593_._peg_._1738.
- H2O + Ala-Leu -> L-Alanine + L-Leucine in the cytosol. aminopeptidase (EC 3.4.13.18), encoded by 1590_._593_._peg_._180 or 1590_._593_._peg_._1378.
- NAD + Secondary alcohol <-> NADH + H+ + Ketone in the cytosol. Secondary_alcohol:NAD+ oxidoreductase (EC 1.1.1.1), encoded by 1590_._593_._peg_._1443 or 1590_._593_._peg_._2493 or 1590_._593_._peg_._256 or 1590_._593_._peg_._2644 or 1590_._593_._peg_._2993.
- 24 UDP-glucose + Myristoyllipoteichoic acid (n=24), linked, unsubstituted <-> 24 UDP + Myristoyllipoteichoic acid (n=24), linked, glucose substituted in the cytosol. myristoyl-lipoteichoic acid synthesis (n=24), linked, glucose substituted (EC 2.4.1.52), encoded by 1590_._593_._peg_._1127 or 1590_._593_._peg_._1132 or 1590_._593_._peg_._1134 or 1590_._593_._peg_._1135.
- -> Protein biosynthesis in the cytosol. Protein biosynthesis, encoded by (1590_._593_._peg_._1355 or 1590_._593_._peg_._536) and (1590_._593_._peg_._1510 or 1590_._593_._peg_._806) and (1590_._593_._peg_._381 or 1590_._593_._peg_._853) and 1590_._593_._peg_._1139 and 1590_._593_._peg_._1191 and 1590_._593_._peg_._1302 and 1590_._593_._peg_._1304 and 1590_._593_._peg_._1305 and 1590_._593_._peg_._1338 and 1590_._593_._peg_._1339 and 1590_._593_._peg_._1375 and 1590_._593_._peg_._1377 and 1590_._593_._peg_._1398 and 1590_._593_._peg_._1406 and 1590_._593_._peg_._1417 and 1590_._593_._peg_._1421 and 1590_._593_._peg_._1707 and 1590_._593_._peg_._1708 and 1590_._593_._peg_._1716 and 1590_._593_._peg_._1723 and 1590_._593_._peg_._1724 and 1590_._593_._peg_._1774 and 1590_._593_._peg_._1837 and 1590_._593_._peg_._1838 and 1590_._593_._peg_._1883 and 1590_._593_._peg_._1906 and 1590_._593_._peg_._1965 and 1590_._593_._peg_._2001 and 1590_._593_._peg_._2008 and 1590_._593_._peg_._2438 and 1590_._593_._peg_._3016 and 1590_._593_._peg_._3023 and 1590_._593_._peg_._3025 and 1590_._593_._peg_._3027 and 1590_._593_._peg_._334 and 1590_._593_._peg_._351 and 1590_._593_._peg_._389 and 1590_._593_._peg_._422 and 1590_._593_._peg_._427 and 1590_._593_._peg_._530 and 1590_._593_._peg_._531 and 1590_._593_._peg_._541 and 1590_._593_._peg_._542 and 1590_._593_._peg_._861 and 1590_._593_._peg_._862 and 1590_._593_._peg_._866 and 1590_._593_._peg_._867 and 1590_._593_._peg_._868 and 1590_._593_._peg_._869 and 1590_._593_._peg_._870 and 1590_._593_._peg_._871 and 1590_._593_._peg_._872 and 1590_._593_._peg_._873 and 1590_._593_._peg_._874 and 1590_._593_._peg_._875 and 1590_._593_._peg_._876 and 1590_._593_._peg_._877 and 1590_._593_._peg_._878 and 1590_._593_._peg_._879 and 1590_._593_._peg_._880 and 1590_._593_._peg_._881 and 1590_._593_._peg_._882 and 1590_._593_._peg_._883 and 1590_._593_._peg_._884 and 1590_._593_._peg_._885 and 1590_._593_._peg_._889 and 1590_._593_._peg_._890 and 1590_._593_._peg_._892 and 1590_._593_._peg_._904 and 1590_._593_._peg_._905 and 1590_._593_._peg_._964 and 1590_._593_._peg_._965 and 1590_._593_._peg_._966.
- H2O + NAD + Glyoxalate <-> NADH + 2 H+ + Oxalate in the cytosol. aldehyde dehydrogenase (glyoxylate, NAD), encoded by 1590_._593_._peg_._4.
- CTP + 1,2-dihexadec-9-enoyl-sn-glycerol 3-phosphate <-> PPi + H+ + CDP-1,2-dihexadec-9-enoylglycerol in the cytosol. CDP-diacylglycerol synthetase (n-C16:1) (EC 2.7.7.41), encoded by 1590_._593_._peg_._1769.
- CTP + 1,2-dianteisopentadecanoyl-sn-glycerol 3-phosphate <-> PPi + H+ + CDP-1,2-dianteisopentadecanoylglycerol in the cytosol. anteisopentadecanoyl-phosphatidate cytidylyltransferase (EC 2.7.7.41), encoded by 1590_._593_._peg_._1769.
- 24 ATP + 24 D-Alanine + Palmitoyllipoteichoic acid (n=24), linked, unsubstituted -> 24 PPi + 24 AMP + 48 H+ + Palmitoyllipoteichoic acid (n=24), linked, D-alanine substituted in the cytosol. palmitoyl-lipoteichoic acid synthesis (n=24), unlinked, D-alanine substituted, encoded by 1590_._593_._peg_._1738.
- 24 ATP + 24 D-Alanine + Isohexadecanoyllipoteichoic acid (n=24), linked, unsubstituted -> 24 PPi + 24 AMP + 48 H+ + Isohexadecanoyllipoteichoic acid (n=24), linked, D-alanine substituted in the cytosol. isohexadecanoyl-lipoteichoic acid synthesis (n=24), unlinked, D-alanine substituted, encoded by 1590_._593_._peg_._1738.
- 5 H2O + Dextrin -> 6 D-Glucose in the cytosol. Maltodextrin glucosidase (dextrin), encoded by 1590_._593_._peg_._112 or 1590_._593_._peg_._127 or 1590_._593_._peg_._130.
- 24 UDP-glucose + Anteisopentadecanoyllipoteichoic acid (n=24), linked, unsubstituted <-> 24 UDP + Anteisopentadecanoyllipoteichoic acid (n=24), linked, glucose substituted in the cytosol. anteisopentadecanoyl-lipoteichoic acid synthesis (n=24), linked, glucose substituted (EC 2.4.1.52), encoded by 1590_._593_._peg_._1127 or 1590_._593_._peg_._1132 or 1590_._593_._peg_._1134 or 1590_._593_._peg_._1135.
- UDP-glucosamine <-> UDP-galactosamine in the cytosol. UDPglucosamine 4-epimerase (EC 5.1.3.16), encoded by 1590_._593_._peg_._1819 or 1590_._593_._peg_._2853 or 1590_._593_._peg_._563.
- H2O + Arbutin-6P <-> D-glucose-6-phosphate + Quinol in the cytosol. Arbutin 6-phosphate glucohydrolase (EC 3.2.1.86), encoded by 1590_._593_._peg_._1201 or 1590_._593_._peg_._2412 or 1590_._593_._peg_._2413 or 1590_._593_._peg_._2618 or 1590_._593_._peg_._2889 or 1590_._593_._peg_._2890 or 1590_._593_._peg_._2902 or 1590_._593_._peg_._2903 or 1590_._593_._peg_._340.
- Phosphate + Trehalose 6-phosphate <-> D-glucose-6-phosphate + beta-D-Glucose 1-phosphate in the cytosol. trehalose 6-phosphate:phosphate b-D-glucosyltransferase (EC 2.4.1.216), encoded by 1590_._593_._peg_._3043.
- H2O + Salicin-6P -> D-glucose-6-phosphate + Saligenin in the cytosol. 6-phospho-beta-glucosidase, encoded by 1590_._593_._peg_._1201 or 1590_._593_._peg_._2412 or 1590_._593_._peg_._2413 or 1590_._593_._peg_._2618 or 1590_._593_._peg_._2889 or 1590_._593_._peg_._2890 or 1590_._593_._peg_._2902 or 1590_._593_._peg_._2903 or 1590_._593_._peg_._340.
- Citrate <-> Acetate + Oxaloacetate in the cytosol. citrate oxaloacetate-lyase (forming acetate from the pro-S carboxymethyl group of citrate) (EC 4.1.3.6), encoded by 1590_._593_._peg_._934 or 1590_._593_._peg_._935 or 1590_._593_._peg_._933.
- ATP + Phycite <-> ADP + D-Erythritol 4-phosphate in the cytosol. ATP:erythritol 4-phosphotransferase (EC 2.7.1.27), encoded by 1590_._593_._peg_._298 or 1590_._593_._peg_._678.
- hexadecanoyl-acp + Malonyl-acyl-carrierprotein- -> CO2 + ACP + 3-Oxooctodecanoyl-ACP in the cytosol. 3-Oxooctodecanoyl-ACP:malonyl-[acyl-carrier-protein] C-acyltransferase (decarboxylating) (EC 2.3.1.0), encoded by (1590_._593_._peg_._1450 or 1590_._593_._peg_._513) and 1590_._593_._peg_._1454.
- H2O + 5-Hydroxyisourate -> CO2 + H+ + (R)-Allantoin in the cytosol. rxn04132, no gene assigned.
- L-Lactate + Menaquinone 8 -> Pyruvate + Menaquinol 8 in the cytosol. L-Lactate dehydrogenase (menaquinone) (EC 1.1.2.3), encoded by 1590_._593_._peg_._1085 or 1590_._593_._peg_._2029 or 1590_._593_._peg_._281 or 1590_._593_._peg_._415 or 1590_._593_._peg_._928.
- 24 ATP + 24 D-Alanine + Anteisopentadecanoyllipoteichoic acid (n=24), linked, unsubstituted -> 24 PPi + 24 AMP + 47 H+ + Anteisopentadecanoyllipoteichoic acid (n=24), linked, D-alanine substituted in the cytosol. anteisopentadecanoyl-lipoteichoic acid synthesis (n=24), unlinked, D-alanine substituted, encoded by 1590_._593_._peg_._1738.
- H2O + Se-Adenosylselenohomocysteine <-> Adenosine + Selenohomocysteine in the cytosol. Se-Adenosylselenohomocysteine hydrolase (EC 3.3.1.1), encoded by 1590_._593_._peg_._1436.
- L-Serine + Selenohomocysteine <-> H2O + Selenocystathionine in the cytosol. L-Serine hydro-lyase (adding homocysteine) (EC 4.2.1.22), encoded by 1590_._593_._peg_._179.
- ATP + Protein histidine <-> ADP + H+ + Protein N-pros-phosphohistidine in the cytosol. ATP:protein-L-histidine N(pi)-phosphotransferase (EC 2.7.13.1), encoded by 1590_._593_._peg_._148 or 1590_._593_._peg_._1933 or 1590_._593_._peg_._239.
- 24 UDP-glucose + Isotetradecanoyllipoteichoic acid (n=24), linked, unsubstituted <-> 24 UDP + Isotetradecanoyllipoteichoic acid (n=24), linked, glucose substituted in the cytosol. isotetradecanoyl-lipoteichoic acid synthesis (n=24), linked, glucose substituted (EC 2.4.1.52), encoded by 1590_._593_._peg_._1127 or 1590_._593_._peg_._1132 or 1590_._593_._peg_._1134 or 1590_._593_._peg_._1135.
- CTP + 1,2-dioctadec-11-enoyl-sn-glycerol 3-phosphate <-> PPi + H+ + CDP-1,2-dioctadec-11-enoylglycerol in the cytosol. CDP-diacylglycerol synthetase (n-C18:1) (EC 2.7.7.41), encoded by 1590_._593_._peg_._1769.
- CMP-N-acetylneuraminate + GM2 <-> CMP + H+ + GD2 in the cytosol. rxn06750 (EC 2.4.99.8), encoded by 1590_._593_._peg_._1385.
- CTP + 1,2-dihexadecanoyl-sn-glycerol 3-phosphate <-> PPi + H+ + CDP-1,2-dihexadecanoylglycerol in the cytosol. CDP-diacylglycerol synthetase (n-C16:0) (EC 2.7.7.41), encoded by 1590_._593_._peg_._1769.
- Isopentenyldiphosphate + pendp -> PPi + H+ + all-trans-Hexaprenyl diphosphate in the cytosol. PPTT (EC 2.5.1.-, 2.5.1.33), encoded by (1590_._593_._peg_._893 or 1590_._593_._peg_._954) or 1590_._593_._peg_._894.
- Isopentenyldiphosphate + all-trans-Hexaprenyl diphosphate -> PPi + H+ + all-trans-Heptaprenyl diphosphate in the cytosol. trans-hexaprenyltranstransferase (EC 2.5.1.-, 2.5.1.30), encoded by (1590_._593_._peg_._893 or 1590_._593_._peg_._954) and 1590_._593_._peg_._894.
- Isopentenyldiphosphate + all-trans-Heptaprenyl diphosphate -> PPi + H+ + Farnesylfarnesylgeraniol in the cytosol. rxn12008 (EC 2.5.1.-), no gene assigned.
- NADH + H+ + 4-methyl-trans-pent-2-enoyl-ACP -> NAD + 4-methyl-pentanoyl-ACP in the cytosol. 4-methyl-trans-pent-2-enoyl-ACP:NAD+ oxidoreductase (A-specific) (EC 1.3.1.0), encoded by 1590_._593_._peg_._1460.
- Malonyl-acyl-carrierprotein- + 4-methyl-pentanoyl-ACP -> CO2 + ACP + 6-methyl-3-oxo-heptanoyl-ACP in the cytosol. 4-methyl-pentanoyl-ACP:malonyl-[acyl-carrier-protein] C-acyltransferase (decarboxylating) (EC 2.3.1.0), encoded by (1590_._593_._peg_._1450 or 1590_._593_._peg_._513) and 1590_._593_._peg_._1454.
- NADH + H+ + 12-methyl-trans-tridec-2-enoyl-ACP -> NAD + 12-methyl-tridecanoyl-ACP in the cytosol. 12-methyl-trans-tridec-2-enoyl-ACP:NAD+ oxidoreductase (A-specific) (EC 1.3.1.0), encoded by 1590_._593_._peg_._1460.
- Malonyl-acyl-carrierprotein- + 12-methyl-tridecanoyl-ACP -> CO2 + ACP + 14-methyl-3-oxo-pentadecanoyl-ACP in the cytosol. 12-methyl-tridecanoyl-ACP:malonyl-[acyl-carrier-protein] C-acyltransferase (decarboxylating) (EC 2.3.1.0), encoded by (1590_._593_._peg_._1450 or 1590_._593_._peg_._513) and 1590_._593_._peg_._1454.
- Protein serine <-> [Protein]-D-serine in the cytosol. [Protein]-L-serine epimerase (EC 5.1.1.16), encoded by 1590_._593_._peg_._1957.
- ADP + ribose-5-phosphate <-> Phosphate + ADPribose in the cytosol. ADP:D-ribose-5-phosphate adenylyltransferase (EC 2.7.7.35), encoded by 1590_._593_._peg_._1087 or 1590_._593_._peg_._189.
- CMP-N-acetylneuraminate + alpha-N-Acetylneuraminyl-2,3-beta-D-galactosyl-R <-> CMP + H+ + alpha-N-Acetylneuraminyl-2,8-alpha-N-acetylneuraminyl-2,3-beta-D- galactosyl-R in the cytosol. CMP-N-acetylneuraminate:alpha-N-acetylneuraminyl-2,3-beta-D-galactoside alpha-2,8-N-acetylneuraminyltransferase (EC 2.4.99.8), encoded by 1590_._593_._peg_._1385.
- 24 UDP-glucose + Isohexadecanoyllipoteichoic acid (n=24), linked, unsubstituted <-> 24 UDP + Isohexadecanoyllipoteichoic acid (n=24), linked, glucose substituted in the cytosol. isohexadecanoyl-lipoteichoic acid synthesis (n=24), linked, glucose substituted (EC 2.4.1.52), encoded by 1590_._593_._peg_._1127 or 1590_._593_._peg_._1132 or 1590_._593_._peg_._1134 or 1590_._593_._peg_._1135.
- 3-Lysolecithin <-> 2-Lysolecithin in the cytosol. Lysolecithin 2,3-acylmutase (EC 5.4.1.1), encoded by 1590_._593_._peg_._664.
- ADP + beta-L-Aldose 1-phosphate <-> Phosphate + H+ + ADP-aldose in the cytosol. ADP:alpha-D-aldose-1-phosphate adenylyltransferase (EC 2.7.7.36), encoded by 1590_._593_._peg_._1182.
- CTP + 1,2-diisopentadecanoyl-sn-glycerol 3-phosphate <-> PPi + H+ + CDP-1,2-diisopentadecanoylglycerol in the cytosol. isopentadecanoyl-phosphatidate cytidylyltransferase (EC 2.7.7.41), encoded by 1590_._593_._peg_._1769.
- NAD + Dihydrolipoamide <-> NADH + H+ + Lipoamide in the cytosol. Dihydrolipoamide:NAD+ oxidoreductase (EC 1.8.1.4), encoded by 1590_._593_._peg_._1855.
- H2O + cellobiose 6-phoshate -> D-Glucose + D-glucose-6-phosphate in the cytosol. 6-phospho-beta-D-glucosyl-(1->4)-D-glucose 6-phosphoglucohydrolase (EC 3.2.1.86), encoded by (1590_._593_._peg_._1201 or 1590_._593_._peg_._2412 or 1590_._593_._peg_._2413 or 1590_._593_._peg_._2618 or 1590_._593_._peg_._2889 or 1590_._593_._peg_._2890 or 1590_._593_._peg_._2902 or 1590_._593_._peg_._2903 or 1590_._593_._peg_._340) or (1590_._593_._peg_._1201 or 1590_._593_._peg_._2412 or 1590_._593_._peg_._2413 or 1590_._593_._peg_._2618 or 1590_._593_._peg_._2889 or 1590_._593_._peg_._2890 or 1590_._593_._peg_._2902 or 1590_._593_._peg_._2903 or 1590_._593_._peg_._340).
- NADH + H+ + 8-methyl-trans-non-2-enoyl-ACP -> NAD + 8-methyl-nonanoyl-ACP in the cytosol. 8-methyl-trans-non-2-enoyl-ACP:NAD+ oxidoreductase (A-specific) (EC 1.3.1.0), encoded by 1590_._593_._peg_._1460.
- Malonyl-acyl-carrierprotein- + 8-methyl-nonanoyl-ACP -> CO2 + ACP + 10-methyl-3-oxo-undecanoyl-ACP in the cytosol. 8-methyl-nonanoyl-ACP:malonyl-[acyl-carrier-protein] C-acyltransferase (decarboxylating) (EC 2.3.1.0), encoded by (1590_._593_._peg_._1450 or 1590_._593_._peg_._513) and 1590_._593_._peg_._1454.
- ATP + NH3 + Undecaprenyl-diphospho-N-acetylmuramoyl--N-acetylglucosamine-L-ala-D-glu-meso-2-6-diaminopimeloyl-D-ala-D-ala -> ADP + Phosphate + H+ + Undecaprenyl-diphospho-N-acetylmuramoyl-(N-acetylglucosamine)-L-alanyl-D-glutaminyl-meso-2,6-diaminopimeloyl-D-alanyl-D-alanine in the cytosol. Undecaprenyl-diphospho-N-acetylmuramoyl-(N-acetylglucosamine)- (EC 6.3.1.2), encoded by 1590_._593_._peg_._1366.
- 45 CDPglycerol + N-Acetyl-beta-D-mannosaminyl-1,4-N-acetyl-D- glucosaminyldiphosphoundecaprenol <-> 45 CMP + 45 H+ + Prenol-45n teichoic acid in the cytosol. CDP-glycerol:poly(glycerophosphate) glycerophosphotransferase (EC 2.7.8.12), encoded by 1590_._593_._peg_._191.
- 45 UDP-glucose + Prenol-45n teichoic acid <-> 45 UDP + Prenol-45n teichoic acid-glucose substituted in the cytosol. Poly(glycerol-phosphate) alpha-glucosyltransferase (EC 2.4.1.52), encoded by 1590_._593_._peg_._1127 or 1590_._593_._peg_._1132 or 1590_._593_._peg_._1134 or 1590_._593_._peg_._1135.
- 45 ATP + 45 D-Alanine + Prenol-45n teichoic acid -> 45 PPi + 45 AMP + 90 H+ + Prenol-45n teichoic acid-alanine substituted in the cytosol. D-alanine-poly(phosphoribitol) ligase (EC 6.1.1.13), encoded by 1590_._593_._peg_._1738 and 1590_._593_._peg_._1740 and 1590_._593_._peg_._1741.
- AMP + Triphosphate <-> ADP + PPi in the cytosol. adenylate kinase (Inorganic triphosphate), encoded by 1590_._593_._peg_._887.
- H2O + 5-Hydroxyisourate -> CO2 + H+ + Allantoin in the cytosol. rxn04133, no gene assigned.
- H2O + Acetamide -> NH3 + Acetate in the cytosol. Acetamide amidohydrolase (EC 3.5.1.4), encoded by 1590_._593_._peg_._333.
- H2O2 + trdrd -> 2 H2O + trdox in the cytosol. hydrogen peroxide reductase (thioredoxin) (EC 1.11.1.-), encoded by Thioredoxin or Thioredoxin or Thioredoxin.
- NADH + H+ + trans-Octodec-2-enoyl-ACP -> NAD + Octodecanoyl-ACP in the cytosol. trans-Octodec-2-enoyl-ACP:NAD+ oxidoreductase (A-specific) (EC 1.3.1.0), encoded by 1590_._593_._peg_._1460.
- CMP-N-acetylneuraminate + GM1 <-> CMP + H+ + GD1b in the cytosol. rxn06759 (EC 2.4.99.8), encoded by 1590_._593_._peg_._1385.
- CTP + 1,2-ditetradecanoyl-sn-glycerol 3-phosphate <-> PPi + H+ + CDP-1,2-ditetradecanoylglycerol in the cytosol. CDP-diacylglycerol synthetase (n-C14:0) (EC 2.7.7.41), encoded by 1590_._593_._peg_._1769.
- 2-Dehydropantoate <-> Formaldehyde + 3-Methyl-2-oxobutanoate in the cytosol. 2-dehydropantoate formaldehyde-lyase (3-methyl-2-oxobutanoate-forming) (EC 2.1.2.11, 4.1.2.12), encoded by 1590_._593_._peg_._2356.
- NAD + Formaldehyde + Mycothiol <-> NADH + H+ + S-Formylmycothiol in the cytosol. formaldehyde:NAD+ oxidoreductase (mycothiol-formylating) (EC 1.2.1.-, 1.2.1.66), encoded by 1590_._593_._peg_._2248.
- H2O + Aryl dialkyl phosphate <-> H+ + Phenol + Dialkyl phosphate in the cytosol. rxn11584 (EC 3.1.8.1), encoded by 1590_._593_._peg_._565.
- H2O + 30 UDP-glucose + 30 UDP-N-acetyl-D-galactosamine -> 30 UDP + 30 H+ + 30 UMP + tcam in the cytosol. TECA4S, no gene assigned.
- H2O + Adenosine 3-5-bisphosphate -> Phosphate + AMP in the cytosol. Adenosine 3',5'-bisphosphate 3'-phosphohydrolase (EC 3.1.3.7), no gene assigned.
- O2 + 2-Octaprenyl-6-methoxyphenol -> H2O + 2-Octaprenyl-6-methoxy-1,4-benzoquinone in the cytosol. 2-octaprenyl-6-methoxyphenol hydroxylase, no gene assigned.
- H+ + ocdca + Glycerophosphoglycerol -> H2O + 1-Acyl-sn-glycero-3-phosphoglycerol octadecanoyl in the cytosol. Lysophospholipase L1 (2-acylglycerophosphoglycerol, n-C18:0) (periplasm) (EC 3.1.1.5), no gene assigned.
- H+ + ocdca + 1-Acyl-sn-glycero-3-phosphoglycerol octadecanoyl -> H2O + Phosphatidylglycerol dioctadecanoyl in the cytosol. Phospholipase A2 (phosphatidylglycerol, n-C18:0) (periplasm) (EC 3.1.1.4), no gene assigned.
- 2 Phosphatidylglycerol dioctadecanoyl -> Glycerol + Stearoylcardiolipin (B. subtilis) in the cytosol. stearoyl-cardiolipin synthase, no gene assigned.
- O2 + 2 2-Octaprenylphenol -> 2 2-Octaprenyl-6-hydroxyphenol in the cytosol. 2-octaprenylphenol hydroxylase, no gene assigned.
- S-Adenosyl-L-methionine + Tetrahydropteroyltri-L-glutamate -> S-Adenosyl-homocysteine + H+ + 5-Methyltetrahydropteroyltri-L-glutamate in the cytosol. Methyltransferase (EC 2.1.1.-), encoded by 1590_._593_._peg_._1179 or 1590_._593_._peg_._1611.
- S-Adenosyl-L-methionine + Phospholipid olefinic fatty acid <-> S-Adenosyl-homocysteine + H+ + Phospholipid methylene fatty acid in the cytosol. S-Adenosyl-L-methionine:unsaturated-phospholipid methyltransferase (methenylating) (EC 2.1.1.16), encoded by 1590_._593_._peg_._2812.
- S-Adenosyl-homocysteine + H+ + Menaquinone 7 -> S-Adenosyl-L-methionine + 2dmmq7 in the cytosol. S-adenosylmethione:2-demthylmenaquinone methyltransferase (menaquinone 7), no gene assigned.
- NADH + CO2 + PPi + H+ + 2dmmq7 -> NAD + 1-4-Dihydroxy-2-naphthoate + all-trans-Heptaprenyl diphosphate in the cytosol. 1,4-dihydroxy-2-naphthoate octaprenyltransferase, no gene assigned.
- ADP + Glucose-1-phosphate <-> Phosphate + ADPglucose in the cytosol. ADP:alpha-D-aldose-1-phosphate adenylyltransferase (EC 2.7.7.36), encoded by 1590_._593_._peg_._1182.
- ADPglucose + glycogen(n-1) <-> ADP + Glycogen in the cytosol. glycogen synthase (ADPGlc) (EC 2.4.1.21), encoded by 1590_._593_._peg_._3037.
- Phosphate + Glycogen <-> Glucose-1-phosphate + glycogen(n-1) in the cytosol. 1,4-alpha-glucan-branching enzyme, encoded by 1590_._593_._peg_._3038.
- ATP + H2CO3 + Holo-[carboxylase] <-> ADP + Phosphate + H+ + Carboxybiotin-carboxyl-carrier protein in the cytosol. biotin-carboxyl-carrier-protein:carbon-dioxide ligase (ADP-forming) (EC 6.3.4.14), encoded by (1590_._593_._peg_._1457 or 1590_._593_._peg_._515) and (1590_._593_._peg_._264 or 1590_._593_._peg_._698).
- Acetyl-CoA + Carboxybiotin-carboxyl-carrier protein -> Malonyl-CoA + Holo-[carboxylase] in the cytosol. Acetyl-CoA:carbon-dioxide ligase (ADP-forming) (EC 6.4.1.2), encoded by (1590_._593_._peg_._1458 or 1590_._593_._peg_._516) and (1590_._593_._peg_._1459 or 1590_._593_._peg_._517).